Arginine and proline metabolism in Vibrio parahaemolyticus BB22OP
Subsystem of Path2Models BMID000000142183, a genome-scale metabolic model of Vibrio parahaemolyticus BB22OP. It holds 47 reactions and 36 genes.
The model assigns no subsystems; reactions are grouped by the KEGG pathway of their KEGG reaction, so a group may be only a fragment of its pathway. Arrows are two-way because the pipeline did not curate directions.

1. L-Citrulline:L-aspartate ligase (AMP-forming) (MNXR783_i), EC 6.3.4.5
   H(+) + diphosphate(3-) + AMP + (N(omega)-L-arginino)succinate(1-) ⇌ L-citrulline zwitterion + ATP + L-aspartate(1-)  (intracellular)
   Genes: VPBB_2614

2. Carbamoyl-phosphate:L-ornithine carbamoyltransferase (MNXR3940_i), EC 2.1.3.3
   H(+) + L-citrulline zwitterion + phosphate ⇌ L-ornithinium(1+) + carbamoyl phosphate(2-)  (intracellular)
   Genes: VPBB_2473

3. N2-Acetyl-L-ornithine amidohydrolase (MNXR437_i), EC 3.5.1.14, 3.5.1.16
   H2O + N(2)-acetyl-L-ornithine zwitterion ⇌ L-ornithinium(1+) + acetate  (intracellular)
   Genes: VPBB_2617

4. L-ornithine carboxy-lyase (putrescine-forming) (MNXR3986_i), EC 4.1.1.17
   H(+) + L-ornithinium(1+) ⇌ putrescine + CO(2)  (intracellular)
   Genes: VPBB_A1499

5. L-arginine carboxy-lyase (agmatine-forming) (MNXR778_i), EC 4.1.1.19
   H(+) + L-argininium(1+) ⇌ CO(2) + agmatinium(2+)  (intracellular)
   Genes: VPBB_A0159

6. Agmatine amidinohydrolase (MNXR558_i), EC 3.5.3.11
   H2O + agmatinium(2+) ⇌ urea + putrescine  (intracellular)
   Genes: VPBB_A0158

7. N-Carbamoylputrescine amidohydrolase (MNXR6619_i), EC 3.5.1.53
   2 H(+) + N-carbamoylputrescinium(1+) + H2O ⇌ putrescine + CO(2) + NH4(+)  (intracellular)
   Genes: VPBB_1632

8. carboxyspermidine carboxy-lyase (spermidine-forming) (MNXR61034_i), EC 4.1.1.-, 4.1.1.96
   H(+) + carboxyspermidine ⇌ spermidine(3+) + CO(2)  (intracellular)
   Genes: VPBB_1782

9. carboxynorspermidine carboxy-lyase (norspermidine-forming) (MNXR61035_i), EC 4.1.1.-, 4.1.1.96
   H(+) + carboxynorspermidine ⇌ CO(2) + bis(3-azaniumylpropyl)azanium  (intracellular)
   Genes: VPBB_1782

10. L-glutamate:NAD+ oxidoreductase (deaminating) (MNXR32818_i), EC 1.4.1.2, 1.4.1.3, 1.4.1.4
   H2O + NAD(+) + L-glutamate ⇌ H(+) + NADH(2-) + NH4(+) + 2-oxoglutarate  (intracellular)
   Genes: VPBB_1463 or VPBB_0460 or VPBB_0461 or VPBB_0462 or VPBB_0463

11. N2-Acetyl-L-ornithine:2-oxoglutarate aminotransferase (MNXR30610_i), EC 2.6.1.11
   2-oxoglutarate + N(2)-acetyl-L-ornithine zwitterion ⇌ 2-acetamido-5-oxopentanoate + L-glutamate  (intracellular)
   Genes: VPBB_2651

12. N-acetyl-L-glutamate-5-semialdehyde:NADP+ 5-oxidoreductase (phosphrylating) (MNXR571_i), EC 1.2.1.38
   H(+) + N-acetyl-L-gamma-glutamyl phosphate(3-) + NADPH ⇌ 2-acetamido-5-oxopentanoate + NADP(+) + phosphate  (intracellular)
   Genes: VPBB_2616

13. (S)-1-pyrroline-5-carboxylate:NADP+ oxidoreductase (MNXR32829_i), EC 1.5.1.12
   2 H2O + (S)-1-pyrroline-5-carboxylate + NADP(+) ⇌ H(+) + NADPH + L-glutamate  (intracellular)
   Genes: VPBB_A1577

14. L-Glutamate:ammonia ligase (ADP-forming) (MNXR32767_i), EC 6.3.1.2
   H(+) + L-glutamine zwitterion + ADP + phosphate ⇌ NH4(+) + ATP + L-glutamate  (intracellular)
   Genes: VPBB_0111 or VPBB_2443

15. L-Glutamine amidohydrolase (MNXR32746_i), EC 1.4.1.13, 1.4.7.1, 3.5.1.2, 3.5.1.38, 4.3.3.6, 6.3.5.4, 6.3.5.5
   H2O + L-glutamine zwitterion ⇌ NH4(+) + L-glutamate  (intracellular)
   Genes: VPBB_2443 or VPBB_0111

16. (S)-1-pyrroline-5-carboxylate:NAD+ oxidoreductase (MNXR32068_i), EC 1.5.1.-, 1.5.1.12
   2 H2O + (S)-1-pyrroline-5-carboxylate + NAD(+) ⇌ H(+) + NADH(2-) + L-glutamate  (intracellular)
   Genes: VPBB_A1577

17. acetyl-CoA:L-glutamate N-acetyltransferase (MNXR30582_i), EC 2.1.4.1, 2.3.1.1
   H(+) + CoA + N-acetyl-L-glutamate(2-) ⇌ acetyl-CoA(4-) + L-glutamate  (intracellular)
   Genes: VPBB_2200

18. acetyl-CoA:putrescine N-acetyltransferase (MNXR4515_i), EC 2.3.1.57
   H(+) + N-acetylputrescinium + CoA ⇌ putrescine + acetyl-CoA(4-)  (intracellular)
   Genes: VPBB_A0430

19. glutamate putrescine ligase (MNXR33952_i), EC 6.3.1.11
   H(+) + gamma-L-glutamylputrescinium(1+) + ADP + phosphate ⇌ putrescine + ATP + L-glutamate  (intracellular)
   Genes: VPBB_1637

20. N-succinyl-L-glutamate amidohydrolase (MNXR32394_i), EC 3.5.1.96
   succinate(2-) + L-glutamate ⇌ N-(3-carboxylatopropanoyl)-L-glutamate(3-) + H2O  (intracellular)
   Genes: VPBB_1234

21. N-succinyl-L-glutamate 5-semialdehyde:NAD+ oxidoreductase (MNXR4831_i), EC 1.2.1.71
   2 H(+) + NADH(2-) + N-(3-carboxylatopropanoyl)-L-glutamate(3-) ⇌ N-succinyl-L-glutamic 5-semialdehyde(2-) + H2O + NAD(+)  (intracellular)
   Genes: VPBB_2649

22. L-Proline:NAD+ 5-oxidoreductase (MNXR4062_i), EC 1.5.1.2, 1.5.99.8
   H(+) + H(+) + NADH(2-) + (S)-1-pyrroline-5-carboxylate ⇌ L-proline + NAD(+)  (intracellular)
   Genes: VPBB_2437 or VPBB_A1577

23. trans-4-Hydroxy-L-proline:NAD+ 5-oxidoreductase (MNXR3011_i), EC 1.5.1.12, 1.5.1.2
   H(+) + H(+) + NADH(2-) + 1-pyrroline-3-hydroxy-5-carboxylate ⇌ NAD(+) + trans-4-hydroxy-L-proline zwitterion  (intracellular)
   Genes: VPBB_2437

24. trans-4-Hydroxy-L-proline:NADP+ 5-oxidoreductase (MNXR3012_i), EC 1.5.1.12, 1.5.1.2
   H(+) + H(+) + NADPH + 1-pyrroline-3-hydroxy-5-carboxylate ⇌ NADP(+) + trans-4-hydroxy-L-proline zwitterion  (intracellular)
   Genes: VPBB_2437

25. trans-4-Hydroxy-L-proline:(acceptor) oxidoreductase (MNXR59472_i), EC 1.5.-.-, 1.5.1.12, 1.5.99.8
   H(+) + FADH2 + 1-pyrroline-3-hydroxy-5-carboxylate ⇌ trans-4-hydroxy-L-proline zwitterion + FAD  (intracellular)
   Genes: VPBB_2437

26. L-Proline:NADP+ 5-oxidoreductase (MNXR55820_i), EC 1.5.1.2
   2 H(+) + (S)-1-pyrroline-5-carboxylate + NADPH ⇌ L-proline + NADP(+)  (intracellular)
   Genes: VPBB_2437 or VPBB_A1577

27. L-1-Pyrroline-3-hydroxy-5-carboxylate:NADP+ oxidoreductase (MNXR26535_i), EC 1.5.1.12
   2 H2O + NADP(+) + 1-pyrroline-3-hydroxy-5-carboxylate ⇌ H(+) + 4-hydroxy-L-glutamate(1-) + NADPH  (intracellular)
   Genes: VPBB_A1577

28. L-1-Pyrroline-3-hydroxy-5-carboxylate:NAD+ oxidoreductase (MNXR26532_i), EC 1.5.1.-, 1.5.1.12
   2 H2O + NAD(+) + 1-pyrroline-3-hydroxy-5-carboxylate ⇌ H(+) + NADH(2-) + 4-hydroxy-L-glutamate(1-)  (intracellular)
   Genes: VPBB_A1577

29. L-erythro-4-Hydroxyglutamate:NAD+ oxidoreductase (MNXR54919_i), EC 1.5.1.12, 1.5.99.8
   H2O + L-4-hydroxyglutamate semialdehyde + NAD(+) ⇌ 2 H(+) + NADH(2-) + 4-hydroxy-L-glutamate(1-)  (intracellular)
   Genes: VPBB_A1577

30. L-Glutamate 5-semialdehyde:NAD+ oxidoreductase (MNXR32297_i), EC 1.5.1.12
   H2O + L-glutamic 5-semialdehyde zwitterion + NAD(+) ⇌ 2 H(+) + NADH(2-) + L-glutamate  (intracellular)
   Genes: VPBB_A1577

31. ATP:L-glutamate 5-phosphotransferase (MNXR32778_i), EC 2.7.2.11
   ATP + L-glutamate ⇌ L-gamma-glutamyl phosphate(2-) + ADP  (intracellular)
   Genes: VPBB_0646

32. N2-Acetyl-L-ornithine:L-glutamate N-acetyltransferase (MNXR33559_i), EC 2.3.1.35
   L-ornithinium(1+) + N-acetyl-L-glutamate(2-) ⇌ N(2)-acetyl-L-ornithine zwitterion + L-glutamate  (intracellular)
   Genes: VPBB_2617

33. L-Glutamate:NADP+ oxidoreductase (deaminating) (MNXR33333_i), EC 1.4.1.13, 1.4.1.2, 1.4.1.3, 1.4.1.4
   H2O + NADP(+) + L-glutamate ⇌ H(+) + NH4(+) + 2-oxoglutarate + NADPH  (intracellular)
   Genes: VPBB_0460 or VPBB_0461 or VPBB_0462 or VPBB_0463 or VPBB_1463

34. Agmatine iminohydrolase (MNXR6639_i), EC 3.5.3.12
   H2O + agmatinium(2+) ⇌ N-carbamoylputrescinium(1+) + NH4(+)  (intracellular)
   Genes: VPBB_1631

35. R07415 (MNXR2613_i), EC 1.4.3.-
   gamma-L-glutamylputrescinium(1+) + H2O + dioxygen ⇌ gamma-glutamyl-gamma-aminobutyraldehyde + NH4(+) + hydrogen peroxide  (intracellular)
   Genes: VPBB_1633

36. L-Arginine iminohydrolase (MNXR777_i), EC 3.5.3.15, 3.5.3.6
   H2O + L-argininium(1+) ⇌ NH4(+) + L-citrulline zwitterion  (intracellular)
   Genes: VPBB_2472

37. N-acetyl-L-citrulline amidohydrolase (MNXR8886_i), EC 3.5.1.16, 3.5.1.-
   H2O + N-acetyl-L-citrullinate ⇌ L-citrulline zwitterion + acetate  (intracellular)
   Genes: VPBB_2617

38. N-Acetylputrescine acetylhydrolase (MNXR6538_i), EC 3.5.1.62
   putrescine + acetate ⇌ N-acetylputrescinium + H2O  (intracellular)
   Genes: VPBB_A0430

39. L-Arginine,NADPH:oxygen oxidoreductase (nitric-oxide-forming) (MNXR7577_i), EC 1.14.13.165, 1.14.13.39
   4 H2O + 2 L-citrulline zwitterion + 2 nitric oxide + 3 NADP(+) ⇌ H(+) + 4 dioxygen + 3 NADPH + 2 L-argininium(1+)  (intracellular)
   Genes: VPBB_2472

40. succinyl-CoA:L-arginine N2-succinyltransferase (MNXR879_i), EC 2.3.1.109
   H(+) + CoA + N(2)-(3-carboxylatopropionyl)-L-arginine(1-) ⇌ L-argininium(1+) + succinyl-CoA(5-)  (intracellular)
   Genes: VPBB_2650

41. L-ornithine ammonia-lyase (cyclizing; L-proline-forming) (MNXR3985_i), EC 4.3.1.12
   L-ornithinium(1+) ⇌ L-proline + NH4(+)  (intracellular)
   Genes: VPBB_1257

42. L-proline:(acceptor) oxidoreductase (MNXR56693_i), EC 1.5.99.8
   H(+) + AH2 + (S)-1-pyrroline-5-carboxylate ⇌ L-proline + an oxidized electron acceptor  (intracellular)
   Genes: VPBB_A1577 or VPBB_2437

43. 4-aminobutanal:NAD+ 1-oxidoreductase (MNXR337_i), EC 1.2.1.-, 1.2.1.19, 1.2.1.3
   H2O + 4-ammoniobutanal + NAD(+) ⇌ 2 H(+) + NADH(2-) + 4-aminobutanoate  (intracellular)
   Genes: VPBB_1562

44. 4-Aminobutyraldehyde:NAD+ oxidoreductase (MNXR14923_i), EC 1.2.1.3
   H2O + 4-ammoniobutanal + NADP(+) ⇌ 2 H(+) + 4-aminobutanoate + NADPH  (intracellular)
   Genes: VPBB_1562

45. N4-Acetylaminobutanal:NAD+ oxidoreductase (MNXR3689_i), EC 1.2.1.3
   2 H(+) + NADH(2-) + 4-acetamidobutanoate ⇌ 4-acetamidobutanal + H2O + NAD(+)  (intracellular)
   Genes: VPBB_1562

46. ATP:N-acetyl-L-glutamate 5-phosphotransferase (MNXR382_i), EC 2.7.2.8
   ATP + N-acetyl-L-glutamate(2-) ⇌ N-acetyl-L-gamma-glutamyl phosphate(3-) + ADP  (intracellular)
   Genes: VPBB_2615

47. D-4-Hydroxy-2-oxoglutarate glyoxylate-lyase (MNXR56317_i), EC 4.1.1.3, 4.1.2.14, 4.1.3.16
   pyruvate + glyoxylate ⇌ D-4-hydroxy-2-oxoglutarate  (intracellular)
   Genes: VPBB_2365 or VPBB_2366 or VPBB_0060 or VPBB_A0076

Genes: VPBB_2614, VPBB_1463, VPBB_0460, VPBB_0461, VPBB_0462, VPBB_0463, VPBB_0111, VPBB_2443, VPBB_A1577, VPBB_2473, VPBB_2200, VPBB_2615, VPBB_2616, VPBB_2651, VPBB_2617, VPBB_2437, VPBB_2365, VPBB_2366, VPBB_0060, VPBB_A0076, VPBB_A0159, VPBB_A0158, VPBB_1631, VPBB_1632, VPBB_2650, VPBB_2649, VPBB_1234, VPBB_A1499, VPBB_0646, VPBB_1637, VPBB_1633, VPBB_1562, VPBB_A0430, VPBB_2472, VPBB_1257, VPBB_1782